UDP-N-acetyl-D-glucosamine biosynthesis II in an organism or community that the file does not name
Subsystem of output_pathwaytools_CFT073 (PaulineGHG/aucomana), a genome-scale metabolic model of an organism or community that the file does not name. It holds 3 reactions and 3 genes.

reaction | equation | compartment | EC | gene rule | PMID
GLUCOKIN-RXN: Glucokinase | D-glucopyranose + ATP -> D-glucopyranose 6-phosphate + ADP + H+ | cytosol | - | c2927 | -
PGLUCISOM-RXN: Glucose-6-phosphate isomerase | D-glucopyranose 6-phosphate <-> β-D-fructofuranose 6-phosphate | cytosol | - | c4991 | -
L-GLN-FRUCT-6-P-AMINOTRANS-RXN: Glucosamine--fructose-6-phosphate aminotransferase (isomerizing) | β-D-fructofuranose 6-phosphate + L-glutamine <-> D-glucosamine 6-phosphate + L-glutamate | cytosol | - | c4654 | -